RNA degradation - Chlamydia trachomatis C/TW-3
KEGG pathway ctct03018
Organism: Chlamydia trachomatis C/TW-3 (Prokaryotes > Bacteria > Chlamydiota > Chlamydia)
The steps and any description are KEGG's general ones. This genome's genes are matched to them by orthology.
Class: Genetic Information Processing > Folding, sorting and degradation

The correct processing, quality control and turnover of cellular RNA molecules are critical to many aspects in the expression of genetic information. In eukaryotes, two major pathways of mRNA decay exist and both pathways are initiated by poly(A) shortening of the mRNA. In the 5' to 3' pathway, this is followed by decapping which then permits the 5' to 3' exonucleolytic degradation of transcripts. In the 3' to 5' pathway, the exosome, a large multisubunit complex, plays a key role. The exosome exists in archaeal cells, too. In bacteria, endoribonuclease E, a key enzyme involved in RNA decay and processing, organizes a protein complex called degradosome. RNase E or R interacts with the phosphate-dependent exoribonuclease polynucleotide phosphorylase, DEAD-box helicases, and additional factors in the RNA-degrading complex.

Genes:
- CTW3_03240: enolase [K01689; EC 4.2.1.11]
- CTW3_04745: polynucleotide phosphorylase [K00962; EC 2.7.7.8]
- CTW3_02165: ribonuclease R [K12573; EC 3.1.13.1]
- rho (CTW3_02730): transcription termination factor Rho [K03628]
- CTW3_01100: diphosphate--fructose-6-phosphate 1-phosphotransferase [K00850; EC 2.7.1.11]
- dnaK (CTW3_02160): molecular chaperone DnaK [K04043]
- groEL (CTW3_00585): molecular chaperone GroEL [K04077; EC 5.6.1.7]
- CTW3_02240: poly(A) polymerase [K00970; EC 2.7.7.19]
- CTW3_03925: poly(A) polymerase [K00970; EC 2.7.7.19]
